One subsystem of SRR9222366.asm1 (Gibbons-Lab/2021_microbiome_course_data), a genome-scale metabolic model of an organism or community that the file does not name: 3 reactions and 3 genes.
The model file names no subsystems; reactions are grouped by the subsystem or pathway that their identifiers have in BiGG, VMH, KEGG or MetaCyc, so a group may be only a fragment of its pathway.

- ATP + Glycine + 5-Phospho-beta-D-ribosylamine ⇌ ADP + N1-(5-Phospho-D-ribosyl)glycinamide + H+ + Phosphate in the cytosol. Phosphoribosylamine---glycine ligase (EC 6.3.4.13), encoded by k79_731_22.
- ATP + 2-(Formamido)-N1-(5-phospho-D-ribosyl)acetamidine → ADP + 5-amino-1-(5-phospho-D-ribosyl)imidazole + Phosphate + H+ in the cytosol. Phosphoribosylformylglycinamidine cyclo-ligase (EC 6.3.3.1), encoded by k79_3039_4.
- 5-amino-1-(5-phospho-D-ribosyl)imidazole + ATP + CO2 + H2O → 5-amino-1-(5-phospho-D-ribosyl)imidazole-4-carboxylate + ADP + 2 H+ + Phosphate in the cytosol. Phosphoribosylaminoimidazole carboxylase  ATP dependent, encoded by k79_731_46.

Subsystem: Purine metabolism (De novo)